One subsystem of AGORA2 Enterococcus faecium HF50203, a genome-scale metabolic model of Enterococcus faecium HF50203, version 2.01: 7 reactions and 6 genes.

- 5-amino-1-(5-phospho-D-ribosyl)imidazole-4-carboxylate + H+ -> 5-amino-1-(5-phospho-D-ribosyl)imidazole + CO2 in the cytosol. 5aizc decarboxylase (EC 4.1.1.21), encoded by (SS9_RS10010 and SS9_RS10015) or SS9_RS10015 or SS9_RS10010.
- 2-deoxyadenosine + phosphate <-> 2-Deoxy-D-ribose 1-phosphate + Adenine in the cytosol. Purine-Nucleoside Phosphorylase (Deoxyadenosine) (EC 2.4.2.1), encoded by SS9_RS03525 or SS9_RS03520.
- Deoxyguanosine + phosphate <-> 2-Deoxy-D-ribose 1-phosphate + Guanine in the cytosol. Purine-Nucleoside Phosphorylase (Deoxyguanosine) (EC 2.4.2.1, 2.4.2.4), encoded by SS9_RS03525 or SS9_RS03520.
- Deoxyinosine + phosphate <-> 2-Deoxy-D-ribose 1-phosphate + Hypoxanthine in the cytosol. Purine-Nucleoside Phosphorylase (Deoxyinosine) (EC 2.4.2.1, 2.4.2.4), encoded by SS9_RS03525 or SS9_RS03520.
- Inosine + phosphate <-> Hypoxanthine + alpha-D-Ribose 1-phosphate in the cytosol. Purine-Nucleoside Phosphorylase (Inosine) (EC 2.4.2.1, 2.4.2.15), encoded by SS9_RS03525 or SS9_RS03520.
- Guanosine + phosphate <-> Guanine + alpha-D-Ribose 1-phosphate in the cytosol. Purine-Nucleoside Phosphorylase (Guanosine) (EC 2.4.2.1, 2.4.2.15), encoded by SS9_RS03520 or SS9_RS03525.
- 5-Phospho-alpha-D-ribose 1-diphosphate + Xanthine -> Diphosphate + Xanthosine 5-phosphate in the cytosol. xanthine phosphoribosyltransferase (EC 2.4.2.22, 2.4.2.8), encoded by SS9_RS15145 or SS9_RS10000.

Genes: SS9_RS10010, SS9_RS10015, SS9_RS03525, SS9_RS03520, SS9_RS15145, SS9_RS10000

Subsystem: Purine catabolism